One subsystem of Path2Models BMID000000141860, a genome-scale metabolic model of Acidovorax avenae (strain ATCC 19860 / DSM 7227 / JCM 20985 / NCPPB 1011): 16 reactions and 17 genes.
The model assigns no subsystems; reactions are grouped by the KEGG pathway of their KEGG reaction, so a group may be only a fragment of its pathway. Arrows are two-way because the pipeline did not curate directions.

reaction | equation | compartment | EC | gene rule | PMID
(S)-3-Hydroxybutanoyl-CoA hydro-lyase | H2O + crotonoyl-CoA(4-) ⇌ (S)-3-hydroxybutanoyl-CoA(4-) | intracellular | 4.2.1.-, 4.2.1.116, 4.2.1.17, 4.2.1.55 | ACAV_RS04055 | -
2,3-dihydroxybenzoate carboxy-lyase | H(+) + 2,3-dihydroxybenzoate ⇌ CO(2) + catechol | intracellular | 4.1.1.46 | ACAV_RS20530 | -
Anthranilate,NADH:oxygen oxidoreductase (1,2-hydroxylating, deaminating, decarboxylating) | 3 H(+) + NADH(2-) + anthranilate + dioxygen ⇌ CO(2) + NH4(+) + catechol + NAD(+) | intracellular | 1.14.12.1 | ACAV_RS00955 or ACAV_RS00960 or ACAV_RS00965 | -
Anthranilate,NADPH:oxygen oxidoreductase (1,2-hydroxylating, deaminating, decarboxylating) | 3 H(+) + anthranilate + dioxygen + NADPH ⇌ CO(2) + NH4(+) + catechol + NADP(+) | intracellular | 1.14.12.1 | ACAV_RS00955 or ACAV_RS00960 or ACAV_RS00965 | -
anthranilyl-CoA,NADH:oxygen oxidoreductase (de-aromatizing) | H2O + 2 NADP(+) + 2-Amino-5-oxo-cyclohex-1-enecarboxy-CoA ⇌ H(+) + anthraniloyl-CoA(4-) + dioxygen + 2 NADPH | intracellular | 1.14.13.40 | ACAV_RS10250 or ACAV_RS16570 | -
anthranilyl-CoA,NADH:oxygen oxidoreductase (de-aromatizing) | H2O + 2 NAD(+) + 2-Amino-5-oxo-cyclohex-1-enecarboxy-CoA ⇌ H(+) + 2 NADH(2-) + anthraniloyl-CoA(4-) + dioxygen | intracellular | 1.14.13.40 | ACAV_RS10250 or ACAV_RS16570 | -
Anthranilate:CoA ligase (AMP-forming) | diphosphate(3-) + anthraniloyl-CoA(4-) + AMP ⇌ CoA + anthranilate + ATP | intracellular | 6.2.1.32 | ACAV_RS10275 | -
Benzaldehyde:NAD+ oxidoreductase | H2O + benzaldehyde + NAD(+) ⇌ 2 H(+) + NADH(2-) + benzoate | intracellular | 1.17.1.4, 1.2.1.21, 1.2.1.24, 1.2.1.28, 1.2.1.29, 1.2.1.3, 1.2.1.36, 1.2.1.39, 1.2.1.5, 1.2.1.64, 1.5.1.12 | ACAV_RS09525 | -
Nitrile aminohydrolase | 2 H2O + benzonitrile ⇌ NH4(+) + benzoate | intracellular | 3.5.5.1, 3.5.5.5, 3.5.5.7 | ACAV_RS22195 or ACAV_RS22805 | -
Acylamide aminohydrolase | H2O + benzamide ⇌ NH4(+) + benzoate | intracellular | 3.5.1.13, 3.5.1.4, 3.5.5.1 | ACAV_RS01185 or ACAV_RS12030 | -
benzaldehyde:NADP+ oxidoreductase | H2O + benzaldehyde + NADP(+) ⇌ 2 H(+) + benzoate + NADPH | intracellular | 1.2.1.28, 1.2.1.5, 1.2.1.7 | ACAV_RS09525 | -
4-hydroxybenzaldehyde:NAD+ oxidoreductase | H2O + 4-hydroxybenzaldehyde + NAD(+) ⇌ 2 H(+) + NADH(2-) + 4-hydroxybenzoate | intracellular | 1.17.1.4, 1.2.1.28, 1.2.1.64, 1.2.1.67 | ACAV_RS09525 | -
4-Hydroxybenzoate:CoA ligase (AMP-forming) | diphosphate(3-) + AMP + 4-hydroxybenzoyl-CoA(4-) ⇌ CoA + 4-hydroxybenzoate + ATP | intracellular | 6.2.1.27 | ACAV_RS16575 | -
4-Hydroxybenzaldehyde:NADP+ oxidoreductase | H2O + NADP(+) + 4-hydroxybenzaldehyde ⇌ 2 H(+) + 4-hydroxybenzoate + NADPH | intracellular | 1.2.1.-, 1.2.1.64, 1.2.1.7 | ACAV_RS09525 | -
4-Nitrophenyl phosphate phosphohydrolase | H2O + 4-nitrophenyl phosphate ⇌ H(+) + 4-nitrophenolate + phosphate | intracellular | 3.1.3.1, 3.1.3.2, 3.1.3.41 | ACAV_RS07095 | -
benzamide hydro-lyase | H2O + benzonitrile ⇌ benzamide | intracellular | 4.2.1.84 | nthB or nthA | -

Genes: ACAV_RS04055, ACAV_RS20530, ACAV_RS09525, ACAV_RS07095, ACAV_RS10250, ACAV_RS16570, ACAV_RS10275, ACAV_RS00955, ACAV_RS00960, ACAV_RS00965, nthB, nthA, ACAV_RS22195, ACAV_RS22805, ACAV_RS01185, ACAV_RS12030, ACAV_RS16575

Subsystem: Aminobenzoate degradation